Stanieria-Cyanosphaera (paromita98/RECONSTRUCTION-OF-GENOME-SCALE-METABOLIC-MODEL): UMP biosynthesis II
Organism: Stanieria cyanosphaera
8 reactions and 5 genes.

1. hydrogen-carbonate:L-glutamine amido-ligase (ADP-forming, carbamate-phosphorylating), EC 6.3.5.5, 2.7.2.9
   H2O + 2 ATP + L-Glutamine + H2CO3 -> Phosphate + 2 H+ + 2 ADP + L-Glutamate + Carbamoylphosphate  (cytosol)
   Genes: NC_019748_1_2553218_2556469 and NC_019748_1_364422_365519

2. Carbamoyl-phosphate:L-aspartate carbamoyltransferase, EC 2.1.3.2
   Carbamoylphosphate + L-Aspartate <-> Phosphate + H+ + N-Carbamoyl-L-aspartate  (cytosol)

3. (S)-Dihydroorotate amidohydrolase, EC 3.5.2.3
   H2O + S-Dihydroorotate <-> H+ + N-Carbamoyl-L-aspartate  (cytosol)
   Genes: NC_019748_1_4794944_4793925

4. rxn07456, EC 6.3.5.5, 2.7.2.9
   NH3 + 2 ATP + H2CO3 -> Phosphate + 2 H+ + 2 ADP + Carbamoylphosphate  (cytosol)
   Genes: NC_019748_1_2553218_2556469 and NC_019748_1_364422_365519

5. (S)-dihydroorotate:quinone oxidoreductase, EC 1.3.5.2
   S-Dihydroorotate + Ubiquinone-8 -> Orotate + Ubiquinol-8  (cytosol)
   Genes: NC_019748_1_1530365_1531327

6. Orotidine-5'-phosphate:diphosphate phospho-alpha-D-ribosyl-transferase, EC 2.4.2.10
   PRPP + Orotate -> PPi + H+ + Orotidylic acid  (cytosol)

7. orotidine-5'-phosphate carboxy-lyase (UMP-forming), EC 4.1.1.23
   H+ + Orotidylic acid -> CO2 + UMP  (cytosol)
   Genes: NC_019748_1_3887935_3888612

8. 5-fluorouridine monophosphate:diphosphate phospho-alpha-D-ribosyl-transferase, EC 2.4.2.10
   PRPP + 5-FU -> PPi + 5-Fluorouridine monophosphate  (cytosol)

Genes: NC_019748_1_2553218_2556469, NC_019748_1_364422_365519, NC_019748_1_3887935_3888612, NC_019748_1_4794944_4793925, NC_019748_1_1530365_1531327